De Novo Triacylglycerol Biosynthesis TG(8:0/15:0/17:0) (SMP0104808, PW105849)

Organism: Rattus norvegicus
Category: Metabolic

Description
A triglyceride (TG, triacylglycerol, TAG, or triacylglyceride) is an ester derived from glycerol and three fatty acids. Triglycerides are the main constituents of body fat in humans and other animals, as well as vegetable fat. They are also present in the blood to enable the bidirectional transference of adipose fat and blood glucose from the liver, and are a major component of human skin oils (Wikipedia). De novo biosynthesis of triglycerides is also known as the phosphatidic acid pathway, and it is mainly associated with the liver and adipose tissue. All membrane-localized enzymes are coloured dark green in the image. First, dihydroxyacetone phosphate (or glycerone phosphate) from glycolysis is used by the cytosolic enzyme glycerol-3-phosphate dehydrogenase [NAD(+)] to synthesize sn-glycerol 3-phosphate. Second, the mitochondrial outer membrane enzyme glycerol-3-phosphate acyltransferase esterifies an acyl-group to the sn-1 position of sn-glycerol 3-phosphate to form 1-acyl-sn-glycerol 3-phosphate (lysophosphatidic acid or LPA). The next three steps are localized to the endoplasmic reticulum membrane. The enzyme 1-acyl-sn-glycerol-3-phosphate acyltransferase converts LPA into phosphatidic acid (1,2-diacyl-sn-glycerol 3-phosphate) by esterifying an acyl-group to the sn-2 position of the glycerol backbone. Next, magnesium-dependent phosphatidate phosphatase catalyzes the conversion of phosphatidic acid into diacylglycerol. Last, the enzyme diacylglycerol O-acyltransferase synthesizes triacylglycerol from diacylglycerol and a fatty acyl-CoA.

Reactions
1. NADH + Dihydroxyacetone phosphate + Hydrogen Ion => NAD + Glycerol 3-phosphate; catalysed by Glycerol-3-phosphate dehydrogenase [NAD(+)], cytoplasmic (Gpd1l)
2. Octanoyl-CoA + Glycerol 3-phosphate => Coenzyme A + LPA(8:0/0:0); catalysed by Glycerol-3-phosphate acyltransferase 2, mitochondrial (Gpat2)
3. Transport: LPA(8:0/0:0) [Mitochondrial Outer Membrane] => LPA(8:0/0:0) [Endoplasmic Reticulum Membrane]
4. LPA(8:0/0:0) + Pentadecanoyl-CoA => Coenzyme A + PA(8:0/15:0); catalysed by 1-acylglycerol-3-phosphate O-acyltransferase 1
5. Water + PA(8:0/15:0) => DG(8:0/15:0/0:0) + Phosphate; catalysed by Lipin 2
6. Heptadecanoyl-CoA + DG(8:0/15:0/0:0) => Coenzyme A + TG(8:0/15:0/17:0); catalysed by Diacylglycerol O-acyltransferase (Dgat1)

Linked pathways
Glycolysis via Dihydroxyacetone phosphate

Proteins
Glycerol-3-phosphate dehydrogenase [NAD(+)] (Gpd1l, D3ZAP9); Glycerol-3-phosphate acyltransferase 2, mitochondrial (Gpat2, D3ZI76); 1-acylglycerol-3-phosphate O-acyltransferase 1; Lipin 2; Diacylglycerol O-acyltransferase 1 (Dgat1, Q9ERM3)

Metabolites
Coenzyme A; DG(8:0/15:0/0:0); Dihydroxyacetone phosphate; Glycerol 3-phosphate; Heptadecanoyl-CoA; Hydrogen Ion; LPA(8:0/0:0); NAD; NADH; Octanoyl-CoA; PA(8:0/15:0); Pentadecanoyl-CoA; Phosphate; TG(8:0/15:0/17:0); Water